# De Novo Triacylglycerol Biosynthesis TG(a-21:0/a-17:0/a-13:0) (PW148099)

Organism: Mus musculus
Category: Metabolic
Propagated by homology from PW039216

## Summary
A triglyceride (TG, triacylglycerol, TAG, or triacylglyceride) is an ester derived from glycerol and three fatty acids. Triglycerides are the main constituents of body fat in humans and other animals, as well as vegetable fat. They are also present in the blood to enable the bidirectional transference of adipose fat and blood glucose from the liver, and are a major component of human skin oils. (Wikipedia) De novo biosynthesis of triglycerides is also known as the phosphatidic acid pathway, and it is mainly associated with the liver and adipose tissue. All membrane-localized enzymes are coloured dark green in the image. First, dihydroxyacetone phosphate (or glycerone phosphate) from glycolysis is used by the cytosolic enzyme glycerol-3-phosphate dehydrogenase [NAD(+)] to synthesize sn-glycerol 3-phosphate. Second, the mitochondrial outer membrane enzyme glycerol-3-phosphate acyltransferase esterifies an acyl-group to the sn-1 position of sn-glycerol 3-phosphate to form 1-acyl-sn-glycerol 3-phosphate (lysophosphatidic acid or LPA). The next three steps are localized to the endoplasmic reticulum membrane. The enzyme 1-acyl-sn-glycerol-3-phosphate acyltransferase converts LPA into phosphatidic acid (1,2-diacyl-sn-glycerol 3-phosphate) by esterifying an acyl-group to the sn-2 position of the glycerol backbone. Next, magnesium-dependent phosphatidate phosphatase catalyzes the conversion of phosphatidic acid into diacylglycerol. Last, the enzyme diacylglycerol O-acyltransferase synthesizes triacylglycerol from diacylglycerol and a fatty acyl-CoA.

## Reactions among these elements
1. Dihydroxyacetone phosphate + NADH => Glycerol 3-phosphate + NAD; catalysed by Glycerol-3-phosphate dehydrogenase [NAD(+)], cytoplasmic (Gpd1)
2. Anteisoheneicosanoyl-CoA + Glycerol 3-phosphate => Coenzyme A + LysoPA(a-21:0/0:0); catalysed by Glycerol-3-phosphate acyltransferase (Gpam)
3. LysoPA(a-21:0/0:0) + Anteisoheptadecanoyl-CoA => Coenzyme A + PA(a-21:0/a-17:0); catalysed by 1-Acyl-sn-glycerol-3-phosphate acyltransferase (Agpat2)
4. PA(a-21:0/a-17:0) + Water => DG(a-21:0/a-17:0/0:0) + Phosphate; catalysed by Phosphatidate phosphatase (Lpin1)
5. DG(a-21:0/a-17:0/0:0) + Anteisotridecanoyl-CoA => TG(a-21:0/a-17:0/a-13:0) + Coenzyme A; catalysed by Diacylglycerol O-acyltransferase

## Proteins
Glycerol-3-phosphate dehydrogenase [NAD(+)], cytoplasmic (Gpd1, P13707)

## Metabolites
Anteisoheneicosanoyl-CoA; Anteisoheptadecanoyl-CoA; Anteisotridecanoyl-CoA; Coenzyme A; DG(a-21:0/a-17:0/0:0); Dihydroxyacetone phosphate; Glycerol 3-phosphate; Hydrogen Ion; LysoPA(a-21:0/0:0); NAD; NADH; PA(a-21:0/a-17:0); Phosphate; TG(a-21:0/a-17:0/a-13:0); Water